Pathway: Starch and sucrose metabolism - Promicromonospora sp. MS192
KEGG pathway proz00500
Organism: Promicromonospora sp. MS192 (Prokaryotes > Bacteria > Actinomycetota > Promicromonospora)
Derived from the reference map by orthology, which does not show that the pathway is active here.
Only part of this genome's gene assignments is listed here.
Class: Metabolism > Carbohydrate metabolism

Trehalose biosynthesis, D-glucose-1P => trehalose (module M00565, partly present):
1. D-Glucose 1-phosphate => ADP-glucose. ATP + D-Glucose 1-phosphate <=> Diphosphate + ADP-glucose (R00948, EC 2.7.7.27). Catalysed by glucose-1-phosphate adenylyltransferase: glgC (ACO229_10480).
2. ADP-glucose => Amylose. Reaction R02421.
3. Amylose => Starch. Reaction R02110.
4. Starch => Maltodextrin. Starch + n H2O <=> (n+1) Maltodextrin (R11261, EC 3.2.1.68). Catalysed by isoamylase: glgX (ACO229_04865), glgX (ACO229_26540).
5. Maltodextrin <=> 1-alpha-D-[(1->4)-alpha-D-Glucosyl](n-1)-alpha-D-glucopyranoside (R01824, EC 5.4.99.15). Catalysed by (1->4)-alpha-D-glucan 1-alpha-D-glucosylmutase: treY (ACO229_02845).
6. 1-alpha-D-[(1->4)-alpha-D-Glucosyl](n-1)-alpha-D-glucopyranoside => alpha,alpha-Trehalose. Reaction R11256.

Glycogen degradation, glycogen => glucose-6P (module M00855, partly present):
1. Starch => D-Glucose 1-phosphate. Starch + Orthophosphate <=> Amylose + D-Glucose 1-phosphate (R02111, EC 2.4.1.1). Catalysed by glycogen phosphorylase: glgP (ACO229_26430); 4-alpha-glucanotransferase: malQ (ACO229_15275).
2. D-Glucose 1-phosphate <=> D-Glucose 6-phosphate (R08639, EC 5.4.2.2). Catalysed by phosphoglucomutase: pgm (ACO229_22575).

Further reactions:
* D-Glucose 6-phosphate <=> D-Fructose 6-phosphate (R00771, EC 5.3.1.9). Catalysed by glucose-6-phosphate isomerase: pgi (ACO229_23010).
* Cellulose => Cellodextrin. Cellulose + H2O <=> Cellulose + Cellodextrin (R11307, EC 3.2.1.4). Catalysed by endoglucanase: ACO229_13660.
* Cellodextrin <=> Cellobiose (R11308, EC 3.2.1.4). Catalysed by endoglucanase: ACO229_13660.
* Starch <=> Dextrin + Maltose (R02112, EC 3.2.1.1). Catalysed by alpha-amylase: ACO229_22165.
* Maltose => D-Glucose. Maltose + H2O <=> 2 D-Glucose (R00028, EC 3.2.1.20). Catalysed by alpha-glucosidase: ACO229_24795.
* Maltose => D-Glucose + Amylose. Amylose + n D-Glucose <=> n Maltose (R05196, EC 2.4.1.25). Catalysed by 4-alpha-glucanotransferase: malQ.
* Maltodextrin => Maltose. Maltodextrin + H2O <=> Maltose (R11262, EC 3.2.1.1). Catalysed by alpha-amylase: ACO229_22165.
* Sucrose => D-Glucose + D-Fructose. Sucrose + H2O <=> D-Fructose + D-Glucose (R00801, EC 3.2.1.20). Catalysed by alpha-glucosidase: ACO229_24795.
